Transport in Pseudorhodoferax sp. Leaf274 (part 1 of 2)
Subsystem of 1736318.0 (lanl/friendlyNets), a genome-scale metabolic model of Pseudorhodoferax sp. Leaf274. It holds 137 reactions and 312 genes.
The model file names no subsystems; reactions are grouped by the subsystem or pathway that their identifiers have in BiGG, VMH, KEGG or MetaCyc, so a group may be only a fragment of its pathway.

1. Transport of dicarboxylates, extracellular (rxn05561_c0), EC 2.A.56.-.-
   H+ [extracellular space] + Fumarate [extracellular space] ⇌ Fumarate [cytosol] + H+ [cytosol]
   Genes: WP_056901656.1 or WP_056902333.1 or WP_056898515.1 or WP_056898024.1 or WP_056897989.1 or WP_056899972.1 or WP_056900913.1 or WP_056897355.1 or WP_056901150.1 or WP_056898016.1 or WP_056899100.1 or WP_056900670.1 or WP_056901115.1

2. hydrogenase (ubiquinone-8: 2 protons) (periplasm) (rxn08734_c0), EC 1.18.99.1
   H2 [cytosol] + Ubiquinone-8 [cytosol] + 2 H+ [cytosol] → Ubiquinol-8 [cytosol] + 2 H+ [extracellular space]
   Genes: WP_235579332.1

3. Transport of succinate, extracellular (rxn05654_c0), EC 2.A.56.-.-
   Succinate [extracellular space] + H+ [extracellular space] ⇌ Succinate [cytosol] + H+ [cytosol]
   Genes: WP_056901656.1 or WP_056902333.1 or WP_056898515.1 or WP_056898024.1 or WP_056897989.1 or WP_056899972.1 or WP_056900913.1 or WP_056897355.1 or WP_056901150.1 or WP_056898016.1 or WP_056899100.1 or WP_056900670.1 or WP_056901115.1

4. 4-Hydroxybenzoate transport via proton symport (rxn12549_c0)
   4-Hydroxybenzoate [extracellular space] + H+ [extracellular space] ⇌ H+ [cytosol] + 4-Hydroxybenzoate [cytosol]
   Genes: WP_056897635.1

5. L-methionine R-oxide transport via ABC system (rxn05614_c0)
   L-methionine R-oxide [extracellular space] + H2O [cytosol] + ATP [cytosol] → L-methionine R-oxide [cytosol] + ADP [cytosol] + Phosphate [cytosol] + H+ [cytosol]
   Genes: (WP_056897956.1 or WP_056897918.1 or WP_056902421.1) and (WP_056897959.1 or WP_056897922.1 or WP_056902422.1 or WP_056897933.1 or WP_056897958.1)

6. Lead (Pb+2) ABC transporter (rxn10344_c0)
   Pb [cytosol] + H2O [cytosol] + ATP [cytosol] → Pb [extracellular space] + ADP [cytosol] + Phosphate [cytosol] + H+ [cytosol]
   Genes: WP_235579340.1

7. oligopeptide-transporting ATPase (rxn05542_c0), EC 3.6.3.23, 3.A.1.5.-
   L-alanylglycine [extracellular space] + H2O [cytosol] + ATP [cytosol] → L-alanylglycine [cytosol] + ADP [cytosol] + Phosphate [cytosol] + H+ [cytosol]
   Genes: WP_082524711.1 or WP_056899438.1 or WP_056901055.1

8. Dipeptide transport via ABC system (ala-thr) (rxn05545_c0), EC 3.A.1.5.-
   ala-L-Thr-L [extracellular space] + H2O [cytosol] + ATP [cytosol] → ala-L-Thr-L [cytosol] + ADP [cytosol] + Phosphate [cytosol] + H+ [cytosol]
   Genes: WP_082524711.1 or WP_056899438.1 or WP_056901055.1

9. phosphate ABC transporter permease protein (rxn11268_c0)
   PPi [cytosol] + H+ [cytosol] → PPi [extracellular space] + H+ [extracellular space]
   Genes: WP_056900035.1

10. Dipeptide transport via ABC system (ala-glu) (rxn05541_c0), EC 3.A.1.5.-
   ala-L-glu-L [extracellular space] + H2O [cytosol] + ATP [cytosol] → ala-L-glu-L [cytosol] + ADP [cytosol] + Phosphate [cytosol] + H+ [cytosol]
   Genes: WP_082524711.1 or WP_056899438.1 or WP_056901055.1

11. salicin transport via PEP:Pyr PTS (rxn05647_c0)
   Phosphoenolpyruvate [cytosol] + Salicin [extracellular space] ⇌ Salicin-6P [cytosol] + Pyruvate [cytosol]
   Genes: WP_056901424.1 or WP_056898053.1

12. D-glucosamine transport via PEP:Pyr PTS (rxn05569_c0)
   GLUM [extracellular space] + Phosphoenolpyruvate [cytosol] ⇌ D-Glucosamine phosphate [cytosol] + Pyruvate [cytosol]
   Genes: WP_056901424.1 or WP_056898053.1

13. D-fructose transport via PEP:Pyr PTS (rxn05560_c0)
   D-Fructose [extracellular space] + Phosphoenolpyruvate [cytosol] ⇌ D-fructose-1-phosphate [cytosol] + Pyruvate [cytosol]
   Genes: WP_056901424.1 or WP_056898053.1 or WP_056898055.1 or WP_056898055.1 or WP_056898053.1

14. mannitol transport via PEP:Pyr PTS (rxn05617_c0)
   D-Mannitol [extracellular space] + Phosphoenolpyruvate [cytosol] ⇌ D-mannitol-1-phosphate [cytosol] + Pyruvate [cytosol]
   Genes: WP_056901424.1 or WP_056898053.1

15. maltose transport via PEP:Pyr PTS (rxn05607_c0)
   Maltose [extracellular space] + Phosphoenolpyruvate [cytosol] ⇌ maltose-6-phosphate [cytosol] + Pyruvate [cytosol]
   Genes: WP_056901424.1 or WP_056898053.1 or WP_056899684.1

16. sucrose transport via PEP:Pyr PTS (rxn05655_c0)
   Sucrose [extracellular space] + Phosphoenolpyruvate [cytosol] ⇌ 6-Phosphosucrose [cytosol] + Pyruvate [cytosol]
   Genes: WP_056901424.1 or WP_056898053.1

17. Galactitol transport via PEP:Pyr PTS (rxn05567_c0)
   Dulcose [extracellular space] + Phosphoenolpyruvate [cytosol] ⇌ Galactitol 1-phosphate [cytosol] + Pyruvate [cytosol]
   Genes: WP_056901424.1 or WP_056898053.1

18. N-Acetyl-D-glucosamine transport via PEP:Pyr PTS (rxn05485_c0)
   N-Acetyl-D-glucosamine [extracellular space] + Phosphoenolpyruvate [cytosol] ⇌ N-Acetyl-D-glucosamine 6-phosphate [cytosol] + Pyruvate [cytosol]
   Genes: WP_056901424.1 or WP_056898053.1

19. arbutin transport via PEP:Pyr PTS (rxn05501_c0)
   Ursin [extracellular space] + Phosphoenolpyruvate [cytosol] ⇌ Arbutin-6P [cytosol] + Pyruvate [cytosol]
   Genes: WP_056901424.1 or WP_056898053.1

20. D-sorbitol transport via PEP:Pyr PTS (periplasm) (rxn09242_c0)
   Sorbitol [extracellular space] + Phosphoenolpyruvate [cytosol] ⇌ Sorbitol 6-phosphate [cytosol] + Pyruvate [cytosol]
   Genes: WP_056901424.1 or WP_056898053.1

21. D-mannose transport via PEP:Pyr PTS (rxn05610_c0)
   D-Mannose [extracellular space] + Phosphoenolpyruvate [cytosol] ⇌ D-mannose-6-phosphate [cytosol] + Pyruvate [cytosol]
   Genes: WP_056901424.1 or WP_056898053.1

22. D-glucose transport via PEP:Pyr PTS (rxn05226_c0)
   D-Glucose [extracellular space] + Phosphoenolpyruvate [cytosol] ⇌ D-glucose-6-phosphate [cytosol] + Pyruvate [cytosol]
   Genes: WP_056901424.1 or WP_056898053.1 or WP_056901426.1 or WP_056901425.1 or WP_056898053.1

23. trehalose transport via PEP:Pyr PTS (rxn02005_c0)
   TRHL [extracellular space] + Phosphoenolpyruvate [cytosol] ⇌ Pyruvate [cytosol] + Trehalose 6-phosphate [cytosol]
   Genes: WP_056901424.1 or WP_056898053.1

24. Cadmium-translocating P-type ATPase (rxn05516_c0), EC 3.6.3.3, 3.6.3.46, 3.A.3.-.-
   Cd2+ [cytosol] + H2O [cytosol] + ATP [cytosol] → Cd2+ [extracellular space] + ADP [cytosol] + Phosphate [cytosol] + H+ [cytosol]
   Genes: WP_235579340.1

25. Cob(1)alamin transport via ABC system (periplasm) (rxn08192_c0), EC 3.6.3.33
   Cbl [extracellular space] + H2O [cytosol] + ATP [cytosol] → Cbl [cytosol] + ADP [cytosol] + Phosphate [cytosol] + H+ [cytosol]
   Genes: WP_056899331.1 or WP_056899767.1 or WP_056899778.1 or WP_056899441.1 or WP_235579200.1 or WP_056899328.1 or WP_056899777.1 or WP_056899775.1 or WP_056899443.1

26. ATP phosphohydrolase (glycerol-3-phosphate-importing) (rxn05158_c0), EC 3.6.3.20, 7.6.2.j
   Glycerol-3-phosphate [extracellular space] + H2O [cytosol] + ATP [cytosol] → ADP [cytosol] + Phosphate [cytosol] + H+ [cytosol] + Glycerol-3-phosphate [cytosol]
   Genes: WP_056900066.1 or WP_056900065.1 or WP_056900064.1 or WP_056897535.1 or WP_056900067.1 or WP_056901011.1

27. H2Ot5 (rxn05319_c0)
   H2O [cytosol] → H2O [extracellular space]
   Genes: WP_056898650.1

28. Glucose dehydrogenase (ubiquinone-8 as acceptor) (periplasm) (rxn08608_c0)
   Ubiquinone-8 [extracellular space] + H2O [cytosol] + D-Glucose [cytosol] → Ubiquinol-8 [extracellular space] + H+ [cytosol] + GLCN [cytosol]
   Genes: WP_056899373.1 or WP_235579122.1

29. Urea-ABC transport (rxn05157_c0)
   Urea [extracellular space] + H2O [cytosol] + ATP [cytosol] → Urea [cytosol] + ADP [cytosol] + Phosphate [cytosol] + H+ [cytosol]
   Genes: WP_056900125.1 or WP_056900135.1 or WP_056900136.1 or WP_056900128.1 or WP_056900129.1 or WP_056900309.1 or WP_056900126.1 or WP_082524816.1 or WP_056900127.1 or WP_056900308.1

30. NAD(P) transhydrogenase (periplasm) (rxn09295_c0), EC 1.6.1.1
   NADH [cytosol] + NADP [cytosol] + 2 H+ [extracellular space] ⇌ NAD [cytosol] + NADPH [cytosol] + 2 H+ [cytosol]
   Genes: WP_056898568.1 or WP_056898567.1 or WP_056898568.1

31. nonpolar-amino-acid-transporting ATPase (rxn05161_c0), EC 3.6.3.22
   L-Leucine [extracellular space] + H2O [cytosol] + ATP [cytosol] → L-Leucine [cytosol] + ADP [cytosol] + Phosphate [cytosol] + H+ [cytosol]
   Genes: WP_056897234.1 or WP_056897612.1 or WP_200930543.1 or WP_082525021.1 or WP_056897247.1 or WP_056902184.1 or WP_162243765.1 or WP_056897235.1 or WP_056901884.1 or WP_056898976.1 or WP_056897610.1 or WP_056901883.1 or WP_056902825.1 or WP_056897517.1 or WP_082524462.1 or WP_056901284.1 or WP_056902823.1 or WP_056901882.1 or WP_056897515.1 or WP_056902417.1 or WP_082525128.1 or WP_056898979.1 or WP_056902824.1 or WP_056897516.1 or WP_056901794.1 or WP_056897735.1 or WP_056897734.1 or WP_056900592.1 or WP_056901180.1 or WP_056901626.1 or WP_056900202.1 or WP_056897461.1 or WP_056902415.1 or WP_056897349.1 or WP_056898980.1 or WP_056901227.1 or WP_056900501.1 or WP_056901641.1 or WP_056898860.1 or WP_056900201.1 or WP_056902416.1 or WP_056901180.1 or WP_056897350.1 or WP_056897460.1 or WP_056897738.1 or WP_056901228.1 or WP_056900502.1 or WP_056898864.1 or WP_056901627.1 or WP_056902185.1 or WP_056901640.1 or WP_056900593.1 or WP_056901285.1 or WP_056897613.1 or WP_056902186.1 or WP_056898122.1

32. oligopeptide-transporting ATPase (rxn05539_c0), EC 3.6.3.23, 3.A.1.5.-
   Cys-Gly [extracellular space] + H2O [cytosol] + ATP [cytosol] → Cys-Gly [cytosol] + ADP [cytosol] + Phosphate [cytosol] + H+ [cytosol]
   Genes: WP_056901055.1 or WP_082524711.1 or WP_056900682.1 or WP_056900681.1 or WP_056899438.1 or WP_082524710.1 or WP_235579393.1 or WP_056897953.1

33. transport of (r)-3-hydroxybutanoate [extraorganism-cytosol](passive) (rxn12405_c0)
   (R)-3-Hydroxybutanoate [extracellular space] ⇌ (R)-3-Hydroxybutanoate [cytosol]
   Genes: WP_056897284.1 or WP_056899392.1

34. Ammonia transport via diffusion (rxn05466_c0)
   NH3 [extracellular space] ⇌ NH3 [cytosol]
   Genes: WP_056897710.1

35. nickel transport via ABC system (rxn05174_c0), EC 3.6.3.24, 7.2.2.i
   Ni2+ [extracellular space] + H2O [cytosol] + ATP [cytosol] → Ni2+ [cytosol] + ADP [cytosol] + Phosphate [cytosol] + H+ [cytosol]
   Genes: WP_056901899.1 or WP_056901443.1 or WP_056901201.1 or WP_056898324.1 or WP_056898445.1 or WP_082524753.1 or WP_082524771.1 or WP_056899863.1 or WP_082524506.1 or WP_056902635.1 or WP_056902634.1 or WP_056901200.1 or WP_056897931.1 or WP_056901321.1 or WP_056899841.1 or WP_056898325.1 or WP_056901898.1 or WP_056902636.1 or WP_056899738.1 or WP_056898685.1 or WP_056899439.1 or WP_056901199.1 or WP_056897930.1 or WP_056901897.1 or WP_056898328.1 or WP_200930579.1 or WP_056901322.1 or WP_056902637.1 or WP_056899840.1 or WP_056899811.1

36. hexanesulfonate transport via ABC system (rxn05585_c0)
   hexanesulfonate [extracellular space] + H2O [cytosol] + ATP [cytosol] → hexanesulfonate [cytosol] + ADP [cytosol] + Phosphate [cytosol] + H+ [cytosol]
   Genes: WP_056901566.1 or WP_056901570.1 or WP_056901571.1 or ((WP_056901239.1 or WP_056901556.1) and (WP_082524946.1 or WP_056901761.1 or WP_056901082.1 or WP_056897938.1 or WP_056901449.1 or WP_235579267.1)) or WP_056901568.1

37. transport of malonate [extraorganism-cytosol](secondary symport) (rxn12432_c0)
   Malonate [extracellular space] + Na+ [extracellular space] ⇌ Malonate [cytosol] + Na+ [cytosol]
   Genes: WP_056901124.1 and WP_056900880.1

38. potassium irreversible transport via proton symporter (rxn05595_c0), EC 2.A.37.-.-
   K+ [extracellular space] + H+ [extracellular space] ⇌ K+ [cytosol] + H+ [cytosol]
   Genes: WP_056898552.1 or WP_056898551.1 or WP_056898546.1

39. NMN permease (periplasm) (rxn08995_c0)
   Nicotinamide ribonucleotide [extracellular space] ⇌ Nicotinamide ribonucleotide [cytosol]
   Genes: WP_056900154.1

40. oligopeptide-transporting ATPase (rxn05535_c0), EC 3.6.3.23, 3.A.1.5.-
   Gly-Met [extracellular space] + H2O [cytosol] + ATP [cytosol] → Gly-Met [cytosol] + ADP [cytosol] + Phosphate [cytosol] + H+ [cytosol]
   Genes: WP_082524711.1 or WP_056899438.1 or WP_056901055.1

41. phosphate-transporting ATPase (rxn05145_c0), EC 3.6.3.27, 3.A.1.7.-, 7.3.2.1
   Phosphate [extracellular space] + H2O [cytosol] + ATP [cytosol] → ADP [cytosol] + 2 Phosphate [cytosol] + H+ [cytosol]
   Genes: WP_156374735.1 or WP_056902469.1 or WP_056902147.1 or WP_056898856.1 or WP_056902468.1 or WP_056902466.1

42. nonpolar-amino-acid-transporting ATPase (rxn05219_c0), EC 3.6.3.22
   L-Methionine [extracellular space] + H2O [cytosol] + ATP [cytosol] → L-Methionine [cytosol] + ADP [cytosol] + Phosphate [cytosol] + H+ [cytosol]
   Genes: WP_056902420.1 or WP_056898213.1 or WP_056897957.1 or ((WP_056897956.1 or WP_056897918.1 or WP_056902421.1) and (WP_056897959.1 or WP_056897922.1 or WP_056902422.1 or WP_056897933.1 or WP_056897958.1))

43. cytochrome oxidase bo3 (ubiquinol-8: 2.5 protons) (rxn10113_c0)
   0.5 O2 [cytosol] + 2.5 H+ [cytosol] + Ubiquinol-8 [cytosol] → H2O [cytosol] + 2.5 H+ [extracellular space] + Ubiquinone-8 [cytosol]
   Genes: WP_056901005.1 or WP_056901133.1 or WP_056901006.1 or WP_056902931.1 or WP_056901004.1 or (WP_056898241.1 and WP_056898240.1)

44. Transport of citrate, extracellular (rxn05211_c0), EC 2.A.1.6.-
   Citrate [extracellular space] + H+ [extracellular space] ⇌ Citrate [cytosol] + H+ [cytosol]
   Genes: WP_056901105.1

45. ATP phosphohydrolase (polar-amino-acid-importing) (rxn05164_c0), EC 3.6.3.21
   L-Histidine [extracellular space] + H2O [cytosol] + ATP [cytosol] → ADP [cytosol] + Phosphate [cytosol] + H+ [cytosol] + L-Histidine [cytosol]
   Genes: WP_056902220.1 or WP_056902222.1 or WP_056902221.1

46. oligopeptide-transporting ATPase (rxn05533_c0), EC 3.6.3.23, 3.A.1.5.-
   ala-L-asp-L [extracellular space] + H2O [cytosol] + ATP [cytosol] → ala-L-asp-L [cytosol] + ADP [cytosol] + Phosphate [cytosol] + H+ [cytosol]
   Genes: WP_082524711.1 or WP_056899438.1 or WP_056901055.1

47. ethanesulfonate transport via ABC system (rxn05552_c0)
   ethanesulfonate [extracellular space] + H2O [cytosol] + ATP [cytosol] → ethanesulfonate [cytosol] + ADP [cytosol] + Phosphate [cytosol] + H+ [cytosol]
   Genes: WP_056901566.1 or WP_056901570.1 or WP_056901571.1 or ((WP_056901239.1 or WP_056901556.1) and (WP_082524946.1 or WP_056901761.1 or WP_056901082.1 or WP_056897938.1 or WP_056901449.1 or WP_235579267.1)) or WP_056901568.1

48. ATP phosphohydrolase (taurine-importing) (rxn05172_c0), EC 3.6.3.36, 3.A.1.17.-
   Taurine [extracellular space] + H2O [cytosol] + ATP [cytosol] → Taurine [cytosol] + ADP [cytosol] + Phosphate [cytosol] + H+ [cytosol]
   Genes: WP_056901757.1 or WP_082524979.1 or WP_056901497.1 or ((WP_056901239.1 or WP_056901556.1) and (WP_082524946.1 or WP_056901761.1 or WP_056901082.1 or WP_056897938.1 or WP_056901449.1 or WP_235579267.1))

49. Gly-Phe ABC transporters (rxn12850_c0), EC 3.A.1.5.-
   Gly-Phe [extracellular space] + H2O [cytosol] + ATP [cytosol] → ADP [cytosol] + Phosphate [cytosol] + H+ [cytosol] + Gly-Phe [cytosol]
   Genes: WP_082524711.1 or WP_056899438.1 or WP_056901055.1

50. spermidine transport via ABC system (rxn05175_c0), EC 3.6.3.31
   Spermidine [extracellular space] + H2O [cytosol] + ATP [cytosol] → Spermidine [cytosol] + ADP [cytosol] + Phosphate [cytosol] + H+ [cytosol]
   Genes: WP_056897552.1 or WP_056900735.1 or WP_056902236.1

51. D-methionine transport via ABC system (rxn05183_c0), EC 7.4.2.j
   D-Methionine [extracellular space] + H2O [cytosol] + ATP [cytosol] → D-Methionine [cytosol] + ADP [cytosol] + Phosphate [cytosol] + H+ [cytosol]
   Genes: (WP_056897956.1 or WP_056897918.1 or WP_056902421.1) and (WP_056897959.1 or WP_056897922.1 or WP_056902422.1 or WP_056897933.1 or WP_056897958.1)

52. formate dehydrogenase (quinone-8: 2 protons) (rxn10114_c0), EC 1.2.2.1
   Formate [cytosol] + 3 H+ [cytosol] + Ubiquinone-8 [cytosol] → CO2 [cytosol] + 2 H+ [extracellular space] + Ubiquinol-8 [cytosol]
   Genes: WP_056899284.1

53. Gly-Cys ABC transporters (rxn12848_c0), EC 3.A.1.5.-
   Gly-Cys [extracellular space] + H2O [cytosol] + ATP [cytosol] → ADP [cytosol] + Phosphate [cytosol] + H+ [cytosol] + Gly-Cys [cytosol]
   Genes: WP_082524711.1 or WP_056902924.1 or WP_056900684.1 or WP_056899440.1 or WP_056902923.1 or WP_235579264.1 or WP_056899438.1 or WP_056901055.1

54. putrescine transport via ABC system (rxn05163_c0), EC 3.6.3.31
   Putrescine [extracellular space] + H2O [cytosol] + ATP [cytosol] → ADP [cytosol] + Phosphate [cytosol] + H+ [cytosol] + Putrescine [cytosol]
   Genes: WP_056897552.1 or WP_056900735.1 or WP_056902236.1

55. NADH dehydrogenase (ubiquinone-8 & 3.5 protons) (rxn10122_c0), EC 1.6.5.3
   NADH [cytosol] + 4.5 H+ [cytosol] + Ubiquinone-8 [cytosol] ⇌ NAD [cytosol] + 3.5 H+ [extracellular space] + Ubiquinol-8 [cytosol]
   Genes: WP_056899058.1 and WP_056899050.1 and WP_056899059.1 and WP_056899054.1 and WP_056658260.1 and WP_056899056.1 and WP_056175322.1 and WP_056899052.1 and WP_056175349.1 and WP_056899049.1 and WP_056899053.1 and WP_056899057.1 and WP_056899051.1 and WP_056899055.1

56. oligopeptide-transporting ATPase (rxn05547_c0), EC 3.6.3.23, 3.A.1.5.-
   Gly-Gln [extracellular space] + H2O [cytosol] + ATP [cytosol] → ADP [cytosol] + Phosphate [cytosol] + H+ [cytosol] + Gly-Gln [cytosol]
   Genes: WP_082524711.1 or WP_056899438.1 or WP_056901055.1

57. allantoin transport in via proton symport (rxn05682_c0)
   Allantoin [extracellular space] + H+ [extracellular space] ⇌ H+ [cytosol] + Allantoin [cytosol]
   Genes: WP_056902234.1

58. L-arabinose transport via ABC system (rxn05173_c0)
   L-Arabinose [extracellular space] + H2O [cytosol] + ATP [cytosol] → L-Arabinose [cytosol] + ADP [cytosol] + Phosphate [cytosol] + H+ [cytosol]
   Genes: WP_056901647.1 or WP_056901649.1 or WP_056901648.1

59. ATP phosphohydrolase (disaccharide-importing) (rxn05608_c0), EC 3.6.3.18
   Amylotriose [extracellular space] + H2O [cytosol] + ATP [cytosol] → Amylotriose [cytosol] + ADP [cytosol] + Phosphate [cytosol] + H+ [cytosol]
   Genes: WP_056899683.1 or WP_056899684.1

60. cytosine transport in via proton symport (rxn05527_c0)
   Cytosine [extracellular space] + H+ [extracellular space] ⇌ H+ [cytosol] + Cytosine [cytosol]
   Genes: WP_056902234.1

61. ATP phosphohydrolase (polar-amino-acid-importing) (rxn05152_c0), EC 3.6.3.21
   L-Aspartate [extracellular space] + H2O [cytosol] + ATP [cytosol] → ADP [cytosol] + Phosphate [cytosol] + L-Aspartate [cytosol] + H+ [cytosol]
   Genes: WP_056901216.1 or WP_056898507.1 or WP_056901669.1 or WP_056898381.1 or WP_056901800.1 or WP_056901799.1 or WP_056902252.1 or WP_056901218.1 or WP_056901215.1 or WP_056898506.1 or WP_056901670.1 or WP_056898508.1 or WP_056901217.1

62. D-galactonate transport via proton symport (periplasm) (rxn08578_c0)
   D-Galactonate [extracellular space] + H+ [extracellular space] ⇌ D-Galactonate [cytosol] + H+ [cytosol]
   Genes: WP_056899535.1

63. K(+)-importing ATPase (rxn08762_c0), EC 3.6.3.10, 3.6.3.12, 7.2.2.d
   H2O [cytosol] + ATP [cytosol] + K+ [extracellular space] → ADP [cytosol] + Phosphate [cytosol] + H+ [cytosol] + K+ [cytosol]
   Genes: WP_056898541.1 or WP_200930576.1 or WP_056898542.1

64. Thiamine transporter (rxn09657_c0)
   Thiamin [extracellular space] + H+ [extracellular space] ⇌ Thiamin [cytosol] + H+ [cytosol]
   Genes: WP_056902234.1

65. Maltose-ABC transport (rxn05170_c0), EC 3.6.3.18, 3.6.3.19, 3.A.1.1.-
   H2O [cytosol] + ATP [cytosol] + Maltose [extracellular space] → ADP [cytosol] + Phosphate [cytosol] + H+ [cytosol] + Maltose [cytosol]
   Genes: WP_056897598.1 or WP_056897228.1 or WP_056897553.1 or WP_056897533.1 or WP_056901659.1 or WP_082524918.1 or WP_056899683.1 or WP_056897534.1 or WP_056899681.1 or WP_056899684.1 or WP_056899679.1 or WP_082524884.1 or WP_056901658.1 or WP_056897229.1 or WP_082524433.1 or WP_056899680.1